One subsystem of Path2Models BMID000000141314, a genome-scale metabolic model of Vibrio cholerae serotype O1 (strain M66-2): 12 reactions and 18 genes.
The model assigns no subsystems; reactions are grouped by the KEGG pathway of their KEGG reaction, so a group may be only a fragment of its pathway. Arrows are two-way because the pipeline did not curate directions.

reaction | equation | compartment | EC | gene rule | PMID
ATP:(R)-glycerate 3-phosphotransferase | H(+) + 3-phospho-D-glycerate + ADP <-> D-glycerate + ATP | intracellular | 2.7.1.31 | VCM66_A0863 | -
D-Glyceraldehyde:NAD+ oxidoreductase | H2O + D-glyceraldehyde + NAD(+) <-> 2 H(+) + NADH(2-) + D-glycerate | intracellular | 1.2.1.3 | VCM66_0777 or VCM66_1742 or MetaCyc_GJAW_3793_MONOMER or MetaCyc_GJAW_835_MONOMER or MetaCyc_GJAW_1805_MONOMER | -
triacylglycerol acylhydrolase | H2O + a triacylglycerol <-> H(+) + 1,2-diacyl-sn-glycerol + fatty acid anion | intracellular | 3.1.1.3, 3.1.1.34, 3.1.1.79 | VCM66_A0217 or MetaCyc_GJAW_2994_MONOMER | -
1,2-diacyl-sn-glycerol acylhydrolase | H2O + 1,2-diacyl-sn-glycerol <-> H(+) + a monoacylglycerol + fatty acid anion | intracellular | 3.1.1.-, 3.1.1.3, 3.1.1.79 | VCM66_A0217 | -
1-acylglycerol acylhydrolase | H2O + a monoacylglycerol <-> H(+) + fatty acid anion + alditol | intracellular | 3.1.1.23, 3.1.1.79 | - | -
ATP:glycerol 3-phosphotransferase | H(+) + sn-glycerol 3-phosphate(2-) + ADP <-> ATP + alditol | intracellular | 2.7.1.30 | VCM66_A0703 | -
sn-glycerol-3-phosphate phosphohydrolase | H2O + sn-glycerol 3-phosphate(2-) <-> alditol + phosphate | intracellular | 3.1.3.21 | VCM66_A0703 | -
ATP:1,2-diacylglycerol 3-phosphotransferase | H(+) + a 1,2-diacylglycerol-3-phosphate + ADP <-> ATP + 1,2-diacyl-sn-glycerol | intracellular | 2.7.1.107 | VCM66_A0672 | -
1,2-diacyl-sn-glycerol 3-phosphate phosphohydrolase | 1,2-diacyl-sn-glycerol + phosphate <-> a 1,2-diacylglycerol-3-phosphate + H2O | intracellular | 3.1.3.4, 3.1.3.81 | VCM66_A0672 | -
acyl-CoA:1-acyl-sn-glycerol-3-phosphate 2-O-acyltransferase | a 1,2-diacylglycerol-3-phosphate + CoA <-> 1-acyl-sn-glycerol 3-phosphate + acyl-CoA | intracellular | 2.3.1.51 | VCM66_2435 or MetaCyc_GJAW_2521_MONOMER | -
acyl-CoA:sn-glycerol-3-phosphate 1-O-acyltransferase | CoA + 1-acyl-sn-glycerol 3-phosphate <-> acyl-CoA + sn-glycerol 3-phosphate(2-) | intracellular | 2.3.1.15 | VCM66_0093 or VCM66_0481 or VCM66_1948 or MetaCyc_GJAW_526_MONOMER or MetaCyc_GJAW_2011_MONOMER or MetaCyc_GJAW_98_MONOMER | -
acyl-CoA:1,2-diacyl-sn-glycerol O-acyltransferase | CoA + a triacylglycerol <-> acyl-CoA + 1,2-diacyl-sn-glycerol | intracellular | 2.3.1.20 | VCM66_A0217 | -

Genes: VCM66_A0863, VCM66_A0217, MetaCyc_GJAW_2994_MONOMER, VCM66_2435, MetaCyc_GJAW_2521_MONOMER, VCM66_0093, VCM66_0481, VCM66_1948, MetaCyc_GJAW_526_MONOMER, MetaCyc_GJAW_2011_MONOMER, MetaCyc_GJAW_98_MONOMER, VCM66_A0703, VCM66_0777, VCM66_1742, MetaCyc_GJAW_3793_MONOMER, MetaCyc_GJAW_835_MONOMER, MetaCyc_GJAW_1805_MONOMER, VCM66_A0672

Subsystem: Glycerolipid metabolism